AGORA2 Enterococcus faecalis TX2137: Purine synthesis
Organism: Enterococcus faecalis TX2137
11 reactions and 14 genes.

1. adenylsuccinate lyase (ADSL1r), EC 4.3.2.2
   N6-(1,2-Dicarboxyethyl)-AMP ⇌ AMP + Fumarate  (cytosol)
   Genes: (WP_002356808.1 or HMPREF9494_RS18050) or (WP_002356808.1 or HMPREF9494_RS18050)

2. adenylosuccinate lyase (ADSL2r), EC 4.3.2.2
   (S)-2-[5-Amino-1-(5-phospho-D-ribosyl)imidazole-4-carboxamido]succinate ⇌ 5-Amino-1-(5-Phospho-D-ribosyl)imidazole-4-carboxamide + Fumarate  (cytosol)
   Genes: (WP_002356808.1 or HMPREF9494_RS18050) or (HMPREF9494_RS18050 or WP_002356808.1)

3. Phosphoribosylaminoimidazolecarboxamide Formyltransferase (AICART), EC 2.1.2.3
   10-Formyltetrahydrofolate + 5-Amino-1-(5-Phospho-D-ribosyl)imidazole-4-carboxamide ⇌ 5-Formamido-1-(5-phospho-D-ribosyl)imidazole-4-carboxamide + 5,6,7,8-Tetrahydrofolate  (cytosol)
   Genes: 749491.3.282_12.peg

4. IMP Cyclohydrolase (IMPC), EC 2.1.2.3, 3.5.4.10
   H2O + IMP ⇌ 5-Formamido-1-(5-phospho-D-ribosyl)imidazole-4-carboxamide  (cytosol)
   Genes: 749491.3.282_12.peg

5. Glutamine Phosphoribosyldiphosphate Amidotransferase (GLUPRT), EC 2.4.2.14
   L-glutamine + H2O + 5-Phospho-alpha-D-ribose 1-diphosphate → L-glutamate + Diphosphate + 5-Phospho-beta-D-ribosylamine  (cytosol)
   Genes: 749491.3.285.peg

6. phosphoribosylglycinamide synthetase (PRAGS), EC 6.3.4.13
   ATP + Glycine + 5-Phospho-beta-D-ribosylamine → ADP + N1-(5-Phospho-D-ribosyl)glycinamide + H+ + phosphate  (cytosol)
   Genes: 749491.3.281.peg

7. phosphoribosylglycinamide formyltransferase, irreversible (GARFTi), EC 2.1.2.2
   10-Formyltetrahydrofolate + N1-(5-Phospho-D-ribosyl)glycinamide → N2-Formyl-N1-(5-phospho-D-ribosyl)glycinamide + H+ + 5,6,7,8-Tetrahydrofolate  (cytosol)
   Genes: 749491.3.283_3.peg

8. Phosphoribosylformylglycinamidine Synthase (PRFGS), EC 6.3.5.3
   ATP + N2-Formyl-N1-(5-phospho-D-ribosyl)glycinamide + L-glutamine + H2O → ADP + 2-(Formamido)-N1-(5-phospho-D-ribosyl)acetamidine + L-glutamate + H+ + phosphate  (cytosol)
   Genes: 749491.3.286_5.peg or 749491.3.287_6.peg or 749491.3.288_7.peg

9. phosphoribosylaminoimidazole synthase (PRAIS), EC 6.3.3.1
   ATP + 2-(Formamido)-N1-(5-phospho-D-ribosyl)acetamidine → ADP + 5-amino-1-(5-phospho-D-ribosyl)imidazole + 2 H+ + phosphate  (cytosol)
   Genes: 749491.3.284_8.peg

10. Phosphoribosylaminoimidazole carboxylase (AIRC4), EC 4.1.1.21
   5-amino-1-(5-phospho-D-ribosyl)imidazole + ATP + Bicarbonate → 5-amino-1-(5-phospho-D-ribosyl)imidazole-4-carboxylate + ADP + H+ + phosphate  (cytosol)
   Genes: 749491.3.2769_9.peg or 749491.3.290_9.peg or 749491.3.291_22.peg

11. phosphoribosylaminoimidazolesuccinocarboxamide synthase (PRASCSi), EC 6.3.2.6
   5-amino-1-(5-phospho-D-ribosyl)imidazole-4-carboxylate + L-aspartate + ATP → (S)-2-[5-Amino-1-(5-phospho-D-ribosyl)imidazole-4-carboxamido]succinate + ADP + H+ + phosphate  (cytosol)
   Genes: 749491.3.289_10.peg